Achromobacter xylosoxidans GCA_013282235.1 (cristalzucsd/Achromobacter_xylosoxidans): Inorganic Ion Transport and Metabolism
Organism: Achromobacter xylosoxidans
77 reactions and 51 genes.
The model file names no subsystems; reactions are grouped by the subsystem or pathway that their identifiers have in BiGG, VMH, KEGG or MetaCyc, so a group may be only a fragment of its pathway.

reaction | equation | compartment | EC | gene rule | PMID
H2SO: Hydrogen sulfide oxidation | 2 O2 + Hydrogen sulfide => 2 H+ + Sulfate | cytoplasm | - | - | -
O2tpp: O2 transport via diffusion (periplasm) | O2 [periplasm] <=> O2 [cytoplasm] | several | - | none (spontaneous) | -
FEENTERtex: Enterochelin transport (secretion periplasm) | H+ [periplasm] + Enterochelin [periplasm] => H+ [cytoplasm] + Enterochelin [extracellular] | several | - | G_QKI71046__46__1 | -
FEENTERexs: Enterobactin Fe(III) binding (spontaneous) | Iron (Fe3+) + Enterochelin => Fe-enterobactin | extracellular | - | none (spontaneous) | -
NOtpp: NO transport (diffusion) | Nitric oxide [periplasm] <=> Nitric oxide [cytoplasm] | several | - | none (spontaneous) | -
N2Otpp: Nitrious oxide transport (diffusion) | Nitrous oxide [periplasm] <=> Nitrous oxide [cytoplasm] | several | - | none (spontaneous) | -
FECRMexs: Ferrichrome Fe(III)-loading reaction (spontaneous) | Ferrichrome minus Fe(III) + Iron (Fe3+) => Ferrichrome | extracellular | - | none (spontaneous) | -
ARBTNexs: Aerobactin Fe-loading reaction (spontaneous) | Aerobactin minus Fe3 + Iron (Fe3+) => Aerobactin | extracellular | - | none (spontaneous) | -
FEOXAMexs: Ferroxamine Fe3-loading reaction (spontaneous) | Iron (Fe3+) + Ferroxamine minus Fe(3) => Generic ferrioxamine-Fe-III | extracellular | - | none (spontaneous) | -
FE3HOXexs: Fe(III) hydroxamate Fe-loading reaction (spontaneaous) | Iron (Fe3+) + Fe(III)hydoxamate, unloaded => Fe(III)hydroxamate | extracellular | - | none (spontaneous) | -
CPGNexs: Coprogen Fe-loading reaction (spontaneaous) | Coprogen unloaded (no Fe(III)) + Iron (Fe3+) => Coprogen | extracellular | - | none (spontaneous) | -
NH4tpp: Ammonia reversible transport (periplasm) | Ammonium [periplasm] <=> Ammonium [cytoplasm] | several | - | G_QKI72385__46__1 | -
NO3t7pp: Nitrate transport in via nitrite antiport (periplasm) | Nitrate [periplasm] + Nitrite [cytoplasm] => Nitrite [periplasm] + Nitrate [cytoplasm] | several | - | G_QKI73878__46__1 or G_QKI73319__46__1 | -
TUNGSabcpp: Tungstate transport via ABC system (periplasm) | ATP [cytoplasm] + Tungstate [periplasm] + H2O [cytoplasm] => H+ [cytoplasm] + ADP [cytoplasm] + Phosphate [cytoplasm] + Tungstate [cytoplasm] | several | 3.6.3.55 | G_QKI69270__46__1 and G_QKI69269__46__1 and G_QKI69268__46__1 | -
MOBDabcpp: Molybdate transport via ABC system (periplasm) | ATP [cytoplasm] + Molybdate [periplasm] + H2O [cytoplasm] => H+ [cytoplasm] + ADP [cytoplasm] + Phosphate [cytoplasm] + Molybdate [cytoplasm] | several | 3.6.3.29 | G_QKI69270__46__1 and G_QKI69269__46__1 and G_QKI69268__46__1 | -
MG2uabcpp: Magnesium (Mg+2) ABC transporter (ubtake, periplasm) | ATP [cytoplasm] + Magnesium [periplasm] + H2O [cytoplasm] => H+ [cytoplasm] + Magnesium [cytoplasm] + ADP [cytoplasm] + Phosphate [cytoplasm] | several | 3.6.3.2 | G_QKI71559__46__1 | -
MG2t3_2pp: Magnesium (Mg+2) transport in/out via proton antiport (periplasm) | 2 H+ [cytoplasm] + Magnesium [periplasm] <=> 2 H+ [periplasm] + Magnesium [cytoplasm] | several | - | - | -
SO2tpp: SO2 transport via diffusion (periplasm) | Sulfur dioxide [periplasm] <=> Sulfur dioxide [cytoplasm] | several | - | none (spontaneous) | -
SO4t2pp: Sulfate transport in via proton symport (periplasm to cytoplasm) | H+ [periplasm] + Sulfate [periplasm] => H+ [cytoplasm] + Sulfate [cytoplasm] | several | - | - | -
CAt6pp: Calcium / sodium antiporter (1:1) | Sodium [periplasm] + Calcium [cytoplasm] <=> Calcium [periplasm] + Sodium [cytoplasm] | several | - | - | -
MG2tpp: Magnesium (+2) transport in via diffusion | Magnesium [periplasm] => Magnesium [cytoplasm] | several | - | G_QKI71371__46__1 | -
CLt3_2pp: Chloride transport out via proton antiport (2:1) (periplasm) | H+ [cytoplasm] + 2 Chloride [periplasm] => H+ [periplasm] + 2 Chloride [cytoplasm] | several | - | G_QKI70553__46__1 | -
FE3DCITexs: Dicitrate Fe(III) binding (spontaneous) | 2 Citrate + Iron (Fe3+) => Fe(III)dicitrate | extracellular | - | none (spontaneous) | -
PIt2rpp: Phosphate reversible transport via symport (periplasm) | H+ [periplasm] + Phosphate [periplasm] => H+ [cytoplasm] + Phosphate [cytoplasm] | several | - | G_QKI69490__46__1 | -
CLtipp: Chloride ion transport in via diffusion (periplasm) | Chloride [periplasm] => Chloride [cytoplasm] | several | - | G_QKI70553__46__1 | -
PItpp: Phosphate export via facillated diffusion (periplasm) | Phosphate [cytoplasm] => Phosphate [periplasm] | several | - | G_QKI72040__46__1 | -
TSULabcpp: Thiosulfate transport via ABC system (periplasm) | ATP [cytoplasm] + H2O [cytoplasm] + Thiosulfate [periplasm] => H+ [cytoplasm] + ADP [cytoplasm] + Phosphate [cytoplasm] + Thiosulfate [cytoplasm] | several | 3.6.3.25 | G_QKI71990__46__1 | -
SULabcpp: Sulfate transport via ABC system (periplasm) | ATP [cytoplasm] + H2O [cytoplasm] + Sulfate [periplasm] => H+ [cytoplasm] + ADP [cytoplasm] + Phosphate [cytoplasm] + Sulfate [cytoplasm] | several | 3.6.3.25 | G_QKI71990__46__1 | -
AMPNTAT: Aminoalkylphosphonate N-acetyltransferase | Acetyl-CoA + Aminomethylphosphonate => 2-N-acetamidomethylphosphonate + Coenzyme A | cytoplasm | - | G_QKI72827__46__1 | -
FE3DCITR5: Ferric-dicitrate reductase via nadph | 2 Fe(III)dicitrate + Nicotinamide adenine dinucleotide phosphate - reduced => H+ + 2 Fe2+ + Nicotinamide adenine dinucleotide phosphate + 4 Citrate | cytoplasm | - | G_QKI70088__46__1 | -
FE2t3pp: Iron (Fe+2) transport out via proton antiport (periplasm) | H+ [periplasm] + Fe2+ [cytoplasm] => Fe2+ [periplasm] + H+ [cytoplasm] | several | - | G_QKI73421__46__1 | -
FEROpp: Ferroxidase | 4 Fe2+ + 4 H+ + O2 => 2 H2O + 4 Iron (Fe3+) | periplasm | 1.16.3.1 | G_QKI70726__46__1 | -
FE3abcpp: Iron (III) transport via ABC system (periplasm to cytoplasm) | ATP [cytoplasm] + H2O [cytoplasm] + Iron (Fe3+) [periplasm] => H+ [cytoplasm] + ADP [cytoplasm] + Phosphate [cytoplasm] + Iron (Fe3+) [cytoplasm] | several | 3.6.3.30 | - | -
FE2t2pp: Iron (II) transport in via proton symport (periplasm) | Fe2+ [periplasm] + H+ [periplasm] => H+ [cytoplasm] + Fe2+ [cytoplasm] | several | - | G_QKI68567__46__1 or G_QKI73181__46__1 | -
FE2tpp: Iron (+2) transport in via permease (no H+) | Fe2+ [periplasm] => Fe2+ [cytoplasm] | several | - | G_QKI69931__46__1 | -
FE3DHBZS3R: Fe(III)-(2,3-dihydroxybenzoylserine)3 reductase via NADPH | Nicotinamide adenine dinucleotide phosphate - reduced + 2 2-3-dihydroxybenzoylserine trimer-Fe-III => 3 H+ + 2 Fe2+ + Nicotinamide adenine dinucleotide phosphate + 2 2-3-dihydroxybenzoylserine trimer | cytoplasm | - | G_QKI70088__46__1 | -
PIuabcpp: Phosphate transport via ABC system (uptake, periplasm) | ATP [cytoplasm] + H2O [cytoplasm] + Phosphate [periplasm] => H+ [cytoplasm] + ADP [cytoplasm] + 2 Phosphate [cytoplasm] | several | 3.6.3.27 | G_QKI69376__46__1 and G_QKI69378__46__1 and G_QKI69377__46__1 and G_QKI69375__46__1 | -
NAt3_2pp: Sodium proton antiporter (H:NA is 2) (periplasm) | 2 H+ [periplasm] + Sodium [cytoplasm] => 2 H+ [cytoplasm] + Sodium [periplasm] | several | - | G_QKI70325__46__1 | -
SELabcpp: Selenatenate transport via ABC system (periplasm) | ATP [cytoplasm] + Selenate [periplasm] + H2O [cytoplasm] => H+ [cytoplasm] + ADP [cytoplasm] + Phosphate [cytoplasm] + Selenate [cytoplasm] | several | - | G_QKI73864__46__1 or G_QKI73863__46__1 | -
CYANSTpp: Cyanide sulfurtransferase (periplasmic) | Hydrogen cyanide + Thiosulfate => Thiocyanate + H+ + Sulfite | periplasm | 2.8.1.1 | G_QKI72044__46__1 | -
FE3HOXabcpp: Ferric-dicitrate transport via ABC system (periplasm) | ATP [cytoplasm] + H2O [cytoplasm] + Fe(III)hydroxamate [periplasm] => H+ [cytoplasm] + ADP [cytoplasm] + Phosphate [cytoplasm] + Fe(III)hydroxamate [cytoplasm] | several | - | G_QKI69606__46__1 and G_QKI73867__46__1 | -
FE3DCITabcpp: Iron transport from ferric-dicitrate via ABC system (periplasm) | ATP [cytoplasm] + H2O [cytoplasm] + Fe(III)dicitrate [periplasm] => H+ [cytoplasm] + ADP [cytoplasm] + Phosphate [cytoplasm] + Iron (Fe3+) [cytoplasm] + 2 Citrate [cytoplasm] | several | - | G_QKI73867__46__1 and G_QKI69606__46__1 | -
CA2t3pp: Calcium (Ca+2) transport out via proton antiport (periplasm) | H+ [periplasm] + Calcium [cytoplasm] => Calcium [periplasm] + H+ [cytoplasm] | several | - | G_QKI68885__46__1 | -
NAt3pp: Sodium transport out via proton antiport (cytoplasm to periplasm) | H+ [periplasm] + Sodium [cytoplasm] => H+ [cytoplasm] + Sodium [periplasm] | several | - | G_QKI68885__46__1 | -
AGt3: Silver transport out via proton antiport | H+ [extracellular] + Silver [cytoplasm] => Silver [extracellular] + H+ [cytoplasm] | several | - | G_QKI70379__46__1 and G_QKI70838__46__1 and G_QKI71735__46__1 | -
FDMO2: FMNH2-dependent monooxygenase (methanesulfonate) | O2 + Reduced FMN + Methanesulfonate => H+ + Formaldehyde + Sulfite + H2O + FMN | cytoplasm | 1.14.14.34, 1.14.14.5 | G_QKI70879__46__1 | -
FDMO6: FMNH2-dependent monooxygenase (sulfoacetate) | O2 + Sulfoacetate + Reduced FMN => H+ + Sulfite + Glyoxylate + H2O + FMN | cytoplasm | - | G_QKI70879__46__1 | -
FDMO4: FMNH2-dependent monooxygenase (butanesulfonate) | O2 + Butanesulfonate + Reduced FMN => Butanal + H+ + Sulfite + H2O + FMN | cytoplasm | 1.14.14.5 | G_QKI70879__46__1 | -
FDMO3: FMNH2-dependent monooxygenase (ethanesulfonate) | O2 + Reduced FMN + Ethanesulfonate => H+ + Sulfite + H2O + FMN + Acetaldehyde | cytoplasm | - | G_QKI70879__46__1 | -
FDMO: FMNH2-dependent monooxygenase | O2 + Isethionic acid + Reduced FMN => H+ + Sulfite + H2O + FMN + Glycolaldehyde | cytoplasm | 1.14.14.5 | G_QKI70879__46__1 | -
FEENTERabcpp: Fe-enterobactin transport via ABC system (periplasm) | ATP [cytoplasm] + H2O [cytoplasm] + Fe-enterobactin [periplasm] => H+ [cytoplasm] + ADP [cytoplasm] + Phosphate [cytoplasm] + Fe-enterobactin [cytoplasm] | several | 3.6.3.34 | G_QKI69606__46__1 and G_QKI73867__46__1 and G_QKI73250__46__1 | -
FEENTERR4: Fe-enterobactin reduction via nadph | Nicotinamide adenine dinucleotide phosphate - reduced + 2 Fe-enterobactin => H+ + 2 Fe2+ + Nicotinamide adenine dinucleotide phosphate + 2 Enterochelin | cytoplasm | - | G_QKI70088__46__1 | -
HG2t3pp: Mercury (Hg+2) transport out via proton antiport (periplasm) | H+ [periplasm] + Mercury charged 2 [cytoplasm] => H+ [cytoplasm] + Mercury charged 2 [periplasm] | several | - | G_QKI73421__46__1 | -
HG2abcpp: Mercury (Hg+2) ABC transporter (periplasm) | Mercury charged 2 [cytoplasm] + ATP [cytoplasm] + H2O [cytoplasm] => H+ [cytoplasm] + ADP [cytoplasm] + Phosphate [cytoplasm] + Mercury charged 2 [periplasm] | several | - | G_QKI72921__46__1 | -
CU1abcpp: Copper (Cu +1) ABC transporter (periplasm) | ATP [cytoplasm] + H2O [cytoplasm] + Cu+ [cytoplasm] => H+ [cytoplasm] + ADP [cytoplasm] + Phosphate [cytoplasm] + Cu+ [periplasm] | several | 3.6.3.54 | G_QKI72921__46__1 | -
FECRMabcpp: Ferrichrome transport via ABC system (periplasm) | ATP [cytoplasm] + Ferrichrome [periplasm] + H2O [cytoplasm] => H+ [cytoplasm] + ADP [cytoplasm] + Phosphate [cytoplasm] + Ferrichrome [cytoplasm] | several | 3.6.3.34 | G_QKI69606__46__1 and G_QKI73867__46__1 and G_QKI73250__46__1 | -
Kt2pp: Potassium transport in via proton symport (periplasm) | H+ [periplasm] + Potassium [periplasm] => H+ [cytoplasm] + Potassium [cytoplasm] | several | - | G_QKI70224__46__1 or G_QKI70225__46__1 | -
Kt3pp: Potassium transport out via proton antiport (periplasm) | H+ [periplasm] + Potassium [cytoplasm] => H+ [cytoplasm] + Potassium [periplasm] | several | - | G_QKI68885__46__1 or G_QKI71660__46__1 | -
Kabcpp: Potassium ABC transporter (periplasm) | ATP [cytoplasm] + H2O [cytoplasm] + Potassium [periplasm] => H+ [cytoplasm] + ADP [cytoplasm] + Phosphate [cytoplasm] + Potassium [cytoplasm] | several | 3.6.3.10, 3.6.3.12 | G_QKI71623__46__1 and G_QKI71624__46__1 and (G_QKI71625__46__1 or G_QKI71625__46__1) | -
NI2uabcpp: Nickel transport via ABC system (uptake, periplasm) | ATP [cytoplasm] + Nickel [periplasm] + H2O [cytoplasm] => H+ [cytoplasm] + Nickel [cytoplasm] + ADP [cytoplasm] + Phosphate [cytoplasm] | several | 3.6.3.24 | G_QKI71559__46__1 | -
NI2abcpp: Nickle (Ni+2) ABC transporter (periplasm) | Nickel [cytoplasm] + ATP [cytoplasm] + H2O [cytoplasm] => H+ [cytoplasm] + ADP [cytoplasm] + Phosphate [cytoplasm] + Nickel [periplasm] | several | 3.6.3.24 | G_QKI72921__46__1 | -
NI2tpp: Nickel (+2) transport in via permease (no H+) | Nickel [periplasm] => Nickel [cytoplasm] | several | - | G_QKI68971__46__1 | -
NI2t3pp: Nickle (Ni+2) transport out via proton antiport (periplasm) | Nickel [cytoplasm] + H+ [periplasm] => H+ [cytoplasm] + Nickel [periplasm] | several | - | G_QKI73421__46__1 or G_QKI71957__46__1 | -
CU2abcpp: Copper (Cu+2) ABC transporter (periplasm) | ATP [cytoplasm] + Copper [cytoplasm] + H2O [cytoplasm] => Copper [periplasm] + H+ [cytoplasm] + ADP [cytoplasm] + Phosphate [cytoplasm] | several | 3.6.3.4 | G_QKI72921__46__1 or G_QKI72638__46__1 or G_QKI69042__46__1 or G_QKI69242__46__1 | -
CU2tpp: Copper transport in via permease (no H+) | Copper [periplasm] => Copper [cytoplasm] | several | - | G_QKI69931__46__1 | -
CD2abcpp: Cadmium (Cd+2) ABC transporter (periplasm) | Cadmium [cytoplasm] + ATP [cytoplasm] + H2O [cytoplasm] => H+ [cytoplasm] + Cadmium [periplasm] + ADP [cytoplasm] + Phosphate [cytoplasm] | several | 3.6.3.46, 3.6.3.3 | G_QKI72638__46__1 or G_QKI72921__46__1 | -
CD2tpp: Cadmium (+2) transport in via permease (no H+) | Cadmium [periplasm] => Cadmium [cytoplasm] | several | - | G_QKI69931__46__1 | -
CD2t3pp: Cadmium (Cd+2) transport out via proton antiport (periplasm) | Cadmium [cytoplasm] + H+ [periplasm] => H+ [cytoplasm] + Cadmium [periplasm] | several | - | G_QKI71957__46__1 | -
ZN2tpp: Zinc transport in via permease (no H+) | Zinc [periplasm] => Zinc [cytoplasm] | several | - | G_QKI69931__46__1 | -
ZN2t3pp: Zinc (Zn+2) transport out via proton antiport (periplasm) | H+ [periplasm] + Zinc [cytoplasm] => H+ [cytoplasm] + Zinc [periplasm] | several | - | G_QKI71957__46__1 | -
ZNabcpp: Zinc (Zn+2) transport via ABC system (periplasm) | Zinc [periplasm] + ATP [cytoplasm] + H2O [cytoplasm] => H+ [cytoplasm] + ADP [cytoplasm] + Phosphate [cytoplasm] + Zinc [cytoplasm] | several | 3.6.3.5 | G_QKI70372__46__1 and G_QKI73667__46__1 and G_QKI70373__46__1 | -
ZN2abcpp: Zinc (Zn+2) ABC transporter, efflux (periplasm) | Zinc [cytoplasm] + ATP [cytoplasm] + H2O [cytoplasm] => H+ [cytoplasm] + ADP [cytoplasm] + Phosphate [cytoplasm] + Zinc [periplasm] | several | 3.6.3.5 | G_QKI72921__46__1 | -
COBALT2tpp: Cobalt transport in via permease (no H+) | Co2+ [periplasm] => Co2+ [cytoplasm] | several | - | G_QKI68971__46__1 | -
COBALT2t3pp: Cobalt (Co+2) transport out via proton antiport (periplasm) | H+ [periplasm] + Co2+ [cytoplasm] => H+ [cytoplasm] + Co2+ [periplasm] | several | - | G_QKI71957__46__1 | -
COBALT2abcpp: Cobalt (Co+2) ABC transporter (periplasm) | ATP [cytoplasm] + Co2+ [cytoplasm] + H2O [cytoplasm] => H+ [cytoplasm] + ADP [cytoplasm] + Phosphate [cytoplasm] + Co2+ [periplasm] | several | - | G_QKI72921__46__1 | -
MN2tpp: Manganese transport in via permease (no H+) | Manganese [periplasm] => Manganese [cytoplasm] | several | - | G_QKI69931__46__1 | -
MN2t3pp: Manganese (Mn+2) transport out via proton antiport (periplasm) | Manganese [cytoplasm] + H+ [periplasm] => H+ [cytoplasm] + Manganese [periplasm] | several | - | G_QKI71957__46__1 | -